One subsystem of Mycoplasma_pneumoniae_M129_SEED_model (yw595/SEED), a genome-scale metabolic model of Mycoplasmoides pneumoniae M129: 3 reactions and 2 genes.
The model file names no subsystems; reactions are grouped by the subsystem or pathway that their identifiers have in BiGG, VMH, KEGG or MetaCyc, so a group may be only a fragment of its pathway.

1. ATP:L-methione S-adenosyltransferase, EC 2.5.1.6
   H2O + ATP + L-Methionine → Phosphate + PPi + S-Adenosyl-L-methionine  (cytosol)
   Genes: peg.60

2. S-Adenosyl-L-methionine:DNA (cytosine-5-)-methyltransferase, EC 2.1.1.37
   S-Adenosyl-L-methionine + DNA cytosine → S-Adenosyl-homocysteine + H+ + DNA 5-methylcytosine  (cytosol)
   Genes: peg.108

3. S-Adenosyl-L-homocysteine hydrolase, EC 3.3.1.1
   H2O + S-Adenosyl-homocysteine ⇌ Homocysteine + Adenosine  (cytosol)
   Genes: unknown gene

Subsystem: Cysteine and methionine metabolism